Organism: Saccharomyces cerevisiae
Category: Metabolite Pathway / Metabolic

Summary
The biosynthesis of cardiolipin (CL) begins in the endoplasmic reticulum. Glycerone phosphate interacts with an NADPH resulting in the release of NADP and glycerol 3-phosphate. Glycerol 3-phosphate reacts with glycerol-3-phosphate O-acyltransferase resulting in the release of 1-acyl-sn-glycerol 3-phosphate (lysophosphatidic acid or LysoPA). The resulting compound reacts with an acyl-CoA via lysophosphatidate acyltransferase, resulting in the release of a phosphatidic acid (PA or 1,2-diacyl-sn-glycerol 3-phosphate). Phosphatidic acid is transported to the mitochondrial outer membrane. Once in, it gets transported into the mitochondrial inner membrane. The phosphatidic acid reacts with cytidine triphosphate through a phosphatidate cytidyltransferase resulting in the release of a CDP-diacylglycerol (CDP-DG). The resulting compound reacts with a glycerol 3-phosphate through a CDP-diacylglycerol-glycerol-3-phosphate 3-phosphatidyltransferase resulting in the release of cytidine monophosphate and phosphatidylglycerophosphate (PGP). PGP reacts with phosphatidylglycerophosphatase GEP4 resulting in the release of phosphatidylglycerol (PG). PG reacts with a CDP-DG through a cardiolipin synthase resulting in the release of CL and cytidine monophosphate. Cardiolipin remodelling begins with the removal of an acyl chain to form 1-monolysocardiolipin (1-MLCL) via the lipase Cld1p. This is followed by the enzyme Taz1p transferring an acyl chain from a phospholipid (e.g. phosphatidylcholine) to reform cardiolipin.

Steps
1. Hydrogen Ion + Glycerone phosphate + NADPH => NADP + Glycerol 3-phosphate
2. (2E)-Hexadecenoyl-CoA + Glycerol 3-phosphate => Coenzyme A + 1-palmitoylglycerol 3-phosphate; catalysed by Glycerol-3-phosphate O-acyltransferase (GPT2, SCT1)
3. Palmityl-CoA + 1-palmitoylglycerol 3-phosphate => Coenzyme A + PA(14:1(11Z)/16:1(9Z)); catalysed by oleoyl-CoA: lysophosphatidate acyltransferase (LOA1, ALE1, TGL4, SLC1, TGL5)
4. Transport: PA(14:1(11Z)/16:1(9Z)) [Mitochondrial Outer Membrane] => PA(14:1(11Z)/16:1(9Z)) [Inner Membrane]; transporter: Ups1/Mdm35p heterodimer (UPS1, MDM35)
5. Transport: PA(14:1(11Z)/16:1(9Z)) [Endoplasmic Reticulum] => PA(14:1(11Z)/16:1(9Z)) [Mitochondrial Outer Membrane]; transporter: ERMES COMPLEX (MMM1, MDM12, MDM10, MDM34)
6. Cytidine triphosphate + Hydrogen Ion + PA(14:1(11Z)/16:1(9Z)) => CDP-DG(14:1(11Z)/16:1(9Z)) + Pyrophosphate; catalysed by Phosphatidate cytidylyltransferase (CDS1, TAM41); EC 2.7.7.41
7. CDP-DG(14:1(11Z)/16:1(9Z)) + Glycerol 3-phosphate => Cytidine monophosphate + Hydrogen Ion + PGP(14:1(11Z)/16:1(9Z)); catalysed by CDP-diacylglycerol--glycerol-3-phosphate 3-phosphatidyltransferase (PGS1); EC 2.7.8.5
8. Water + PGP(14:1(11Z)/16:1(9Z)) => PG(14:1(11Z)/16:1(9Z)) + Phosphate; catalysed by Phosphatidylglycerophosphatase GEP4, mitochondrial (GEP4); EC 3.1.3.27
9. PG(14:1(11Z)/16:1(9Z)) + CDP-DG(18:1(9Z)/20:1(11Z)) => Cytidine monophosphate + CL(14:1(11Z)/16:1(9Z)/18:1(9Z)/20:1(11Z)) + Hydrogen Ion; catalysed by Cardiolipin synthase (CMP-forming) (CRD1); EC 2.7.8.41
10. CL(14:1(11Z)/16:1(9Z)/18:1(9Z)/20:1(11Z)) => CL(14:1(11Z)/16:1(9Z)/18:1(9Z)/20:1(11Z)) (the change is not specified)
11. CL(14:1(11Z)/16:1(9Z)/18:1(9Z)/20:1(11Z)) => 1-MLCL(0:0/16:0/16:0/16:0); catalysed by lipase Cldp1 (CENPK1137D_3078)
12. 1-MLCL(0:0/16:0/16:0/16:0) => 2-MLCL(16:0/16:0/16:0/0:0)
13. 2-MLCL(16:0/16:0/16:0/0:0) => 2-MLCL(16:0/16:0/16:0/0:0) (the change is not specified)
14. 2-MLCL(16:0/16:0/16:0/0:0) => CL(14:1(11Z)/16:1(9Z)/18:1(9Z)/20:1(11Z)); catalysed by transacylase Taz1p (CENPK1137D_1833)

Proteins
Glycerol-3-phosphate O-acyltransferase 2 (GPT2, P36148); Glycerol-3-phosphate O-acyltransferase 1 (SCT1, P32784); acyl-CoA:lyso-phospholipid acyltransferase (ALE1, Q08548); Probable 1-acyl-sn-glycerol-3-phosphate acyltransferase (SLC1, P33333); Lipase 4 (TGL4, P36165); Lysophosphatidic acid:oleoyl-CoA acyltransferase 1 (LOA1, Q06508); Lipase 5 (TGL5, Q12043); CDP-diacylglycerol--glycerol-3-phosphate 3-phosphatidyltransferase (PGS1, P25578); Phosphatidate cytidylyltransferase, mitochondrial (TAM41, P53230); Phosphatidylglycerophosphatase GEP4, mitochondrial (GEP4, P38812); Protein UPS1, mitochondrial (UPS1, Q05776); Mitochondrial distribution and morphology protein 34 (MDM34, P53083); Phosphatidate cytidylyltransferase (CDS1, P38221); Mitochondrial distribution and morphology protein 35 (MDM35, O60200); Maintenance of mitochondrial morphology protein 1 (MMM1, P41800); Mitochondrial distribution and morphology protein 10 (MDM10, P18409); Mitochondrial distribution and morphology protein 12 (MDM12, Q92328); Cardiolipin synthase (CMP-forming) (CRD1, Q07560); lipase Cldp1 (CENPK1137D_3078, N1P9W4); transacylase Taz1p (CENPK1137D_1833, N1NWI7)

Metabolites
(2E)-Hexadecenoyl-CoA; 1-MLCL(0:0/16:0/16:0/16:0); 1-palmitoylglycerol 3-phosphate; 2-MLCL(16:0/16:0/16:0/0:0); CDP-DG(14:1(11Z)/16:1(9Z)); CDP-DG(18:1(9Z)/20:1(11Z)); CL(14:1(11Z)/16:1(9Z)/18:1(9Z)/20:1(11Z)); Coenzyme A; Cytidine monophosphate; Cytidine triphosphate; Glycerol 3-phosphate; Glycerone phosphate; Hydrogen Ion; NADP; NADPH; PA(14:1(11Z)/16:1(9Z)); PG(14:1(11Z)/16:1(9Z)); PGP(14:1(11Z)/16:1(9Z)); Palmityl-CoA; Phosphate; Pyrophosphate; Water

References
PMID 8196651, PMID 7961476, PMID 15210723, PMID 7476212, PMID 8789261, PMID 9169874, PMID 11544256, PMID 8196765, PMID 24374639, PMID 7608137, PMID 1332308, PMID 8972579, PMID 8203164

Pathway: Cardiolipin Biosynthesis CL(14:1(11Z)/16:1(9Z)/18:1(9Z)/20:1(11Z)) (SMP0009353, PW010211)